Mergem of  translated to metanetx (mergem v1.1.0) (natJimenez/eukaryo_methods): D-myo-inositol (1,3,4)-trisphosphate biosynthesis
Organism: an organism or community that the file does not name
3 reactions and 16 genes.

1. inositol 1,4,5-trisphosphate 3-kinase (MNXR188405)
   D-myo-inositol (1,4,5)-trisphosphate + ATP -> H+ + D-myo-inositol (1,3,4,5)-tetrakisphosphate + ADP  (cytosol)
   Genes: gp_EGV__NINE____TWO____TWO____FOUR____NINE______FOUR____SIX______ONE__ or gp_EGV__NINE____SEVEN____TWO____SIX____ONE______FOUR____SIX______ONE__ or gp_EGW__ONE____ONE____ONE____EIGHT____FOUR______FOUR____SIX______ONE__

2. inositol-1,3,4,5-tetrakisphosphate 3-phosphatase (MNXR101610)
   D-myo-inositol (1,3,4,5)-tetrakisphosphate + H2O -> D-myo-inositol (1,4,5)-trisphosphate + phosphate  (cytosol)
   Genes: gp_EGW__ZERO____ONE____ONE____NINE____ZERO______FOUR____SIX______ONE__ or gp_EGW__ZERO____NINE____EIGHT____NINE____FOUR______FOUR____SIX______ONE__

3. inositol-polyphosphate 5-phosphatase (MNXR188287)
   D-myo-inositol (1,3,4,5)-tetrakisphosphate + H2O -> D-myo-inositol (1,3,4)-trisphosphate + phosphate  (cytosol)
   Genes: gp_EGW__ONE____FOUR____ZERO____EIGHT____NINE______FOUR____SIX______ONE__ or gp_EGV__NINE____ONE____EIGHT____TWO____ONE______FOUR____SIX______ONE__ or gp_EGW__ZERO____THREE____SIX____ZERO____FIVE______FOUR____SIX______ONE__ or gp_EGW__ZERO____ZERO____FIVE____THREE____FOUR______FOUR____SIX______ONE__ or gp_EGW__ONE____THREE____THREE____NINE____THREE______FOUR____SIX______ONE__ or gp_EGW__ZERO____SEVEN____SEVEN____FIVE____TWO______FOUR____SIX______ONE__ or gp_EGV__NINE____ONE____EIGHT____TWO____TWO______FOUR____SIX______ONE__ or gp_EGV__NINE____SIX____SEVEN____TWO____EIGHT______FOUR____SIX______ONE__ or gp_EGW__ONE____TWO____SEVEN____SEVEN____SIX______FOUR____SIX______ONE__ or gp_EGW__ZERO____ONE____FOUR____SEVEN____ZERO______FOUR____SIX______ONE__ or gp_EGW__ZERO____SEVEN____ONE____ONE____SEVEN______FOUR____SIX______ONE__

Genes: gp_EGV__NINE____TWO____TWO____FOUR____NINE______FOUR____SIX______ONE__, gp_EGV__NINE____SEVEN____TWO____SIX____ONE______FOUR____SIX______ONE__, gp_EGW__ONE____ONE____ONE____EIGHT____FOUR______FOUR____SIX______ONE__, gp_EGW__ZERO____ONE____ONE____NINE____ZERO______FOUR____SIX______ONE__, gp_EGW__ZERO____NINE____EIGHT____NINE____FOUR______FOUR____SIX______ONE__, gp_EGW__ONE____FOUR____ZERO____EIGHT____NINE______FOUR____SIX______ONE__, gp_EGV__NINE____ONE____EIGHT____TWO____ONE______FOUR____SIX______ONE__, gp_EGW__ZERO____THREE____SIX____ZERO____FIVE______FOUR____SIX______ONE__, gp_EGW__ZERO____ZERO____FIVE____THREE____FOUR______FOUR____SIX______ONE__, gp_EGW__ONE____THREE____THREE____NINE____THREE______FOUR____SIX______ONE__, gp_EGW__ZERO____SEVEN____SEVEN____FIVE____TWO______FOUR____SIX______ONE__, gp_EGV__NINE____ONE____EIGHT____TWO____TWO______FOUR____SIX______ONE__, gp_EGV__NINE____SIX____SEVEN____TWO____EIGHT______FOUR____SIX______ONE__, gp_EGW__ONE____TWO____SEVEN____SEVEN____SIX______FOUR____SIX______ONE__, gp_EGW__ZERO____ONE____FOUR____SEVEN____ZERO______FOUR____SIX______ONE__, gp_EGW__ZERO____SEVEN____ONE____ONE____SEVEN______FOUR____SIX______ONE__